Sterol Biosynthesis in Lactococcus cremoris subsp. cremoris MG1363
Subsystem of L_lactis_MG1363 (opencobra/cobratoolbox), a genome-scale metabolic model of Lactococcus cremoris subsp. cremoris MG1363. It holds 4 reactions and 4 genes.

1. Hydroxymethylglutaryl CoA reductase, EC 1.1.1.34
   Coenzyme_A + R Mevalonate + 2 Nicotinamide adenine dinucleotide phosphate ⇌ 2 H + Hydroxymethylglutaryl_CoA + 2 Nicotinamide adenine dinucleotide phosphate reduced  (cytosol)
   Genes: llmg_0931

2. mevalonate kinase
   ATP + R Mevalonate → R 5 Phosphomevalonate + ADP + H  (cytosol)
   Genes: llmg_0425

3. phosphomevalonate kinase, EC 2.7.4.2
   R 5 Phosphomevalonate + ATP → R 5 Diphosphomevalonate + ADP  (cytosol)
   Genes: llmg_0427

4. diphosphomevalonate decarboxylase, EC 4.1.1.33
   R 5 Diphosphomevalonate + ATP → ADP + CO2 + Isopentenyl_diphosphate + Phosphate  (cytosol)
   Genes: llmg_0426